mbry_add_from_modelseeddrf_1 (xinlia/BuildGEM): Fatty Acid Degradation
Organism: an organism or community that the file does not name
15 reactions and 12 genes.
The model file names no subsystems; reactions are grouped by the subsystem or pathway that their identifiers have in BiGG, VMH, KEGG or MetaCyc, so a group may be only a fragment of its pathway.

reaction | equation | compartment | EC | gene rule | PMID
Acetyl-CoA:acetyl-CoA C-acetyltransferase | 2 Acetyl-CoA → CoA + Acetoacetyl-CoA | cytosol | 2.3.1.9 | (B1812_RS16320 and B1812_RS13165) or (B1812_RS16320 and B1812_RS02620 and B1812_RS13165) | -
(S)-3-Hydroxybutanoyl-CoA:NAD+ oxidoreductase | NAD + (S)-3-Hydroxybutyryl-CoA ⇌ NADH + H+ + Acetoacetyl-CoA | cytosol | 1.1.1.211, 1.1.1.35 | B1812_RS13170 or (B1812_RS02275 and B1812_RS17255 and B1812_RS00705) | -
(S)-3-Hydroxybutanoyl-CoA hydro-lyase | (S)-3-Hydroxybutyryl-CoA → H2O + Crotonyl-CoA | cytosol | 4.2.1.-, 4.2.1.17, 4.2.1.55 | (B1812_RS02275 and B1812_RS17255 and B1812_RS00705) or (B1812_RS11995 and B1812_RS05165) or B1812_RS05255 | -
Butanoyl-CoA:oxygen 2-oxidoreductase | Crotonyl-CoA + FADH2 → FAD + H+ + Butyryl-CoA | cytosol | 1.3.3.6, 1.3.8.1, 1.3.99.- | B1812_RS04435 and B1812_RS04400 | -
Octanoyl-CoA:oxygen 2-oxidoreductase | FAD + H+ + Octanoyl-CoA ⇌ FADH2 + (2E)-Octenoyl-CoA | cytosol | 1.3.3.6, 1.3.99.-, 1.3.99.13 | B1812_RS04435 and B1812_RS04400 | -
Lauroyl-CoA:(acceptor) 2,3-oxidoreductase | FAD + H+ + Lauroyl-CoA ⇌ FADH2 + (2E)-Dodecenoyl-CoA | cytosol | 1.3.3.6, 1.3.99.-, 1.3.99.13 | B1812_RS04435 and B1812_RS04400 | -
Decanoyl-CoA:(acceptor) 2,3-oxidoreductase | FAD + H+ + Decanoyl-CoA ⇌ FADH2 + (2E)-Decenoyl-CoA | cytosol | 1.3.3.6, 1.3.99.-, 1.3.99.13 | B1812_RS04435 and B1812_RS04400 | -
Glutaryl-CoA:(acceptor) 2,3-oxidoreductase (decarboxylating) | FAD + H+ + Glutaryl-CoA → CO2 + Crotonyl-CoA + FADH2 | cytosol | 1.3.99.7 | B1812_RS04435 and B1812_RS04400 | -
Tetradecanoyl-CoA:(acceptor) 2,3-oxidoreductase | FAD + H+ + Myristoyl-CoA ⇌ FADH2 + (2E)-Tetradecenoyl-CoA | cytosol | 1.3.3.6, 1.3.99.-, 1.3.99.13 | B1812_RS04435 and B1812_RS04400 | -
(S)-3-Hydroxybutanoyl-CoA 3-epimerase | (S)-3-Hydroxybutyryl-CoA ⇌ (R)-3-Hydroxybutanoyl-CoA | cytosol | 5.1.2.3 | B1812_RS13170 | -
Palmitoyl-CoA:oxygen 2-oxidoreductase | FAD + H+ + Palmitoyl-CoA ⇌ FADH2 + (2E)-Hexadecenoyl-CoA | cytosol | 1.3.3.6, 1.3.8.9, 1.3.99.- | B1812_RS04435 and B1812_RS04400 | -
Hexanoyl-CoA:(acceptor) 2,3-oxidoreductase | FAD + H+ + Hexanoyl-CoA ⇌ FADH2 + (2E)-Hexenoyl-CoA | cytosol | 1.3.3.6, 1.3.8.1, 1.3.99.- | B1812_RS04435 and B1812_RS04400 | -
Long-chain-fatty-acid:[acyl-carrier-protein] ligase (AMP-forming) | Higher fatty acid + ATP + ACP ⇌ PPi + AMP + H+ + Acyl-[acyl-carrier protein] | cytosol | 6.2.1.20 | - | -
primary_alcohol:NAD+ oxidoreductase | 1-Alcohol + NAD ⇌ RCHO + NADH + H+ | cytosol | 1.1.1.1, 1.1.1.71 | - | -
Aldehyde:NAD+ oxidoreductase | H2O + NAD + RCHO ⇌ Fatty acid + NADH + 2 H+ | cytosol | 1.2.1.3, 1.2.1.5 | - | -